Phospholipid Biosynthesis CL(10:0/20:1(11Z)/20:1(11Z)/22:1(11Z)) (PW757392)

Organism: Escherichia coli
Category: Metabolic

Summary:
Phospholipids are membrane components in E. coli. The major phospholipids of E. coli are phosphatidylethanolamine, phosphatidylglycerol and cardiolipin. All phospholipids contain sn-glycerol-3-phosphate esterified with fatty acids at the sn-1 and sn-2 positions. The reaction starts from a glycerone phosphate (dihydroxyacetone phosphate) produced in glycolysis. The glycerone phosphate is transformed to a sn-glycerol 3-phosphate (glycerol 3 phosphate) by NADPH driven glycerol-3-phosphate dehydrogenase. Sn-glycerol 3-phosphate is transformed to a 1-acyl-sn-glycerol 3-phosphate(1-oleyl-2-lyso-phosphatidate , 1-palmitoylglycerol 3-phosphate , 1-stearoyl-sn-glycerol 3-phosphate). This can be achieve by a sn-glycerol-3-phosphate 1-0-acyltransferase that interacts either with a long-chain acyl-CoA or with an acyl-[acp]. The 1-acyl-sn-glycerol 3-phosphate is transformed into a 1,2-diacyl-sn-glycerol 3-phosphate through a 1-acylglycerol-3-phosphate O-acyltransferase. This compound is then converted into a CPD-diacylglycerol through a CTP (phosphatidate cytididyltransferase. CPD-diacylglycerol can be transformed either to a L-1-phosphatidylserine or a L-1-phosphatidylglycerol-phosphate through a phosphatidylserine synthase or a phosphatidylglycerophosphate synthase respectively. The L-1-phosphatidylserine transforms into L-1-phosphatidylethanolamine through a phosphatidylserine decarboxylase, o the other hand L-1-phosphatidylglycerol-phosphate gets transformed into a L-1-phosphatidyl-glycerol through a phosphatidylglycerophosphatase. These 2 products combines produce a cardiolipin and a ethanolamine. The L-1 phosphatidyl-glycerol can also interact with cardiolipin synthase resulting in a glycerol and a cardiolipin.

References:
PMID 26443744